Rectum.out.p_ctg.gfa.seq.fa.len.linear.fa.bin.1271 (ParkinsonLab/ChickenGIT_modeling): PWY-8427
Organism: an organism or community that the file does not name
13 reactions and 2 genes.

reaction | equation | compartment | EC | gene rule | PMID
rxn05329_c0: (3R)-3-Hydroxybutanoyl-[acyl-carrier-protein] hydro-lyase | (R)-3-Hydroxybutanoyl-[acyl-carrier protein] => H2O + But-2-enoyl-[acyl-carrier protein] | cytosol | 4.2.1.59, 4.2.1.58, 4.2.1.60, 4.2.1.61 | - | -
rxn07981_c0: 3-hydroxyacyl-[acyl-carrier-protein] dehydratase (n-C4:0) | (R)-3-Hydroxyacyl-[acyl-carrier protein] <=> H2O + But-2-enoyl-[acyl-carrier protein] | cytosol | 4.2.1.59, 4.2.1.58, 4.2.1.60, 4.2.1.61 | - | -
rxn05330_c0: (3R)-3-Hydroxybutanoyl-[acyl-carrier-protein] hydro-lyase | D-3-Hydroxyhexanoyl-[acp] <=> H2O + (2E)-Hexenoyl-[acp] | cytosol | 2.3.1.85, 2.3.1.86 | sequence_1_449781_450443 or sequence_1_931635_930046 | -
rxn05332_c0: (3R)-3-Hydroxypalmitoyl-[acyl-carrier-protein] hydro-lyase | R-3-hydroxypalmitoyl-acyl-carrierprotein- <=> H2O + (2E)-Hexadecenoyl-[acp] | cytosol | 2.3.1.85, 2.3.1.86 | sequence_1_449781_450443 or sequence_1_931635_930046 | -
rxn05333_c0: (3R)-3-Hydroxybutanoyl-[acyl-carrier-protein] hydro-lyase | (R)-3-Hydroxydecanoyl-[acyl-carrier protein] <=> H2O + (2E)-Decenoyl-[acp] | cytosol | 2.3.1.85, 2.3.1.86 | sequence_1_449781_450443 or sequence_1_931635_930046 | -
rxn05334_c0: (3R)-3-Hydroxybutanoyl-[acyl-carrier-protein] hydro-lyase | (R)-3-Hydroxyoctanoyl-[acyl-carrier protein] => H2O + (2E)-Octenoyl-[acp] | cytosol | 2.3.1.85, 2.3.1.86 | sequence_1_449781_450443 or sequence_1_931635_930046 | -
rxn05335_c0: (3R)-3-Hydroxypalmitoyl-[acyl-carrier-protein] hydro-lyase | HMA <=> H2O + (2E)-Tetradecenoyl-[acp] | cytosol | 2.3.1.85, 2.3.1.86 | sequence_1_449781_450443 or sequence_1_931635_930046 | -
rxn06698_c0: (3R)-3-Hydroxypalmitoyl-[acyl-carrier protein] hydro-lyase | R-3-hydroxypalmitoyl-acyl-carrierprotein- <=> H2O + 2-Hexadecenoyl-[acyl-carrier protein] | cytosol | 4.2.1.59, 4.2.1.58, 4.2.1.60, 4.2.1.61 | - | -
rxn07976_c0: 3-hydroxyacyl-[acyl-carrier-protein] dehydratase (n-C12:1) | (R)-3-hydroxy-cis-dodec-5-enoyl-[acyl-carrier protein] => H2O + trans-3-cis-5-dodecenoyl-[acyl-carrier protein] | cytosol | 4.2.1.59, 4.2.1.58, 4.2.1.60, 4.2.1.61 | - | -
rxn07977_c0: 3-hydroxyacyl-[acyl-carrier-protein] dehydratase (n-C14:1) | (R)-3-hydroxy-cis-myristol-7-eoyl-[acyl-carrier protein] => H2O + trans-3-cis-7-myristoleoyl-[acyl-carrier protein] | cytosol | 4.2.1.59, 4.2.1.58, 4.2.1.60, 4.2.1.61 | - | -
rxn07978_c0: 3-hydroxyacyl-[acyl-carrier-protein] dehydratase (n-C16:1) | (R)-3-hydroxy-cis-palm-9-eoyl-[acyl-carrier protein] => H2O + trans-3-cis-9-palmitoleoyl-[acyl-carrier protein] | cytosol | 4.2.1.59, 4.2.1.58, 4.2.1.60, 4.2.1.61 | - | -
rxn07979_c0: 3-hydroxyacyl-[acyl-carrier-protein] dehydratase (n-C18:0) | R-3-Hydroxyoctadecanoyl-acyl-carrierprotein- => H2O + trans-octadec-2-enoyl-[acyl-carrier protein] | cytosol | 4.2.1.59, 4.2.1.58, 4.2.1.60, 4.2.1.61 | - | -
rxn07980_c0: 3-hydroxyacyl-[acyl-carrier-protein] dehydratase (n-C18:1) | (R)-3-hydroxy-cis-vacc-11-enoyl-[acyl-carrier protein] => H2O + trans-3-cis-11-vacceoyl-[acyl-carrier protein] | cytosol | 4.2.1.59, 4.2.1.58, 4.2.1.60, 4.2.1.61 | - | -

Genes: sequence_1_449781_450443, sequence_1_931635_930046